One subsystem of SRR9222488.asm1 (Gibbons-Lab/2021_microbiome_course_data), a genome-scale metabolic model of an organism or community that the file does not name: 11 reactions and 7 genes.
The model file names no subsystems; reactions are grouped by the subsystem or pathway that their identifiers have in BiGG, VMH, KEGG or MetaCyc, so a group may be only a fragment of its pathway.

1. Tetrahydrodipicolinate acetyltransferase, EC 2.3.1.-, 2.3.1.89
   Acetyl-CoA + H2O + 2,3,4,5-Tetrahydrodipicolinate ⇌ N Acetyl L 2 amino 6 oxopimelate + CoA  (cytosol)
   Genes: k79_50_100

2. Acetyl L L diaminopimelate aminotransferase
   N Acetyl L 2 amino 6 oxopimelate + L-Glutamate → N6 Acetyl LL 2 6 diaminopimelate + 2-Oxoglutarate  (cytosol)
   Genes: k79_77_50

3. N6 acetyl LL 2 6 diaminoheptanedioate amidohydrolase
   N6 Acetyl LL 2 6 diaminopimelate + H2O ⇌ LL-2,6-Diaminoheptanedioate + Acetate  (cytosol)
   Genes: k79_22_62

4. 3 hydroxyisobutyrate dehydrogenase
   3-Hydroxy-2-methylpropanoate + NAD+ → 2-Methyl-3-oxopropanoate + H+ + NADH  (cytosol)
   Genes: k79_66_69

5. Imidazole glycerol 3 phosphate synthase, EC 2.4.2.-, 4.1.3.-
   L-Glutamine + 5-[(5-phospho-1-deoxyribulos-1-ylamino)methylideneamino]-1-(5-phosphoribosyl)imidazole-4-carboxamide → 5-Amino-1-(5-Phospho-D-ribosyl)imidazole-4-carboxamide + D-erythro-1-(Imidazol-4-yl)glycerol 3-phosphate + L-Glutamate + H+  (cytosol)

6. Imidazolonepropionase, EC 3.5.2.7
   4-Imidazolone-5-propanoate + H2O → N-Formimidoyl-L-glutamate  (cytosol)
   Genes: k79_114_27

7. Sulfinoalanine decarboxylase, EC 4.1.1.15, 4.1.1.29
   L-Cysteate + H+ → CO2 + Taurine  (cytosol)

8. L methionine R oxide reductase  trdrd
   L methionine R oxide + Reduced thioredoxin → H2O + L-Methionine + Oxidized thioredoxin  (cytosol)
   Genes: k79_17_39

9. L methionine R oxide  H2O2
   Hydrogen peroxide + L-Methionine → H2O + L methionine R oxide  (cytosol)
   Genes: k79_17_39

10. L methionine S oxide reductase  H2O2
   Hydrogen peroxide + L-Methionine → H2O + L Methionine S oxide  (cytosol)
   Genes: k79_67_65

11. L methionine S oxide reductase  trdrd, EC 1.8.4.13, 1.8.4.14
   L Methionine S oxide + Reduced thioredoxin → H2O + L-Methionine + Oxidized thioredoxin  (cytosol)
   Genes: k79_17_39 or k79_67_65

Subsystem: Amino acids and related molecules